One subsystem of Lactobacillus plantarum strain Lp1612 (Tjmoutinho/Lactobacillus), a genome-scale metabolic model of Lactiplantibacillus plantarum: 9 reactions and 12 genes.
The model file names no subsystems; reactions are grouped by the subsystem or pathway that their identifiers have in BiGG, VMH, KEGG or MetaCyc, so a group may be only a fragment of its pathway.

1. ATP:(R)-mevalonate 5-phosphotransferase, EC 2.7.1.36
   ATP + Mevalonic acid <=> ADP + H+ + 5-phosphomevalonate  (cytosol)
   Genes: 1590_._181_._peg_._1446 or (1590_._181_._peg_._2766 or 1590_._181_._peg_._318)

2. ATP:(R)-5-phosphomevalonate phosphotransferase, EC 2.7.4.2
   ATP + H+ + 5-phosphomevalonate <=> ADP + 5-diphosphomevalonate  (cytosol)
   Genes: 1590_._181_._peg_._1448

3. ATP:(R)-5-diphosphomevalonate carboxy-lyase (adding ATP; isopentenyl-diphosphate-forming), EC 4.1.1.33
   ATP + 5-diphosphomevalonate => ADP + Phosphate + CO2 + Isopentenyldiphosphate  (cytosol)
   Genes: 1590_._181_._peg_._1447

4. trans,trans-Farnesyl-diphosphate:isopentenyl-diphosphate farnesyltranstransferase, EC 2.5.1.29
   Isopentenyldiphosphate + Farnesyldiphosphate => PPi + H+ + Geranylgeranyl diphosphate  (cytosol)
   Genes: (1590_._181_._peg_._2001 or 1590_._181_._peg_._935) or 1590_._181_._peg_._2002

5. Isopentenyl-diphosphate delta3-delta2-isomerase, EC 5.3.3.2
   Isopentenyldiphosphate <=> DMAPP  (cytosol)
   Genes: 1590_._181_._peg_._1449

6. Dimethylallyl-diphosphate:isopentenyl-diphosphate, EC 2.5.1.1
   Isopentenyldiphosphate + DMAPP => PPi + H+ + Geranyldiphosphate  (cytosol)
   Genes: 1590_._181_._peg_._1565

7. Geranyl-diphosphate:isopentenyl-diphosphate geranyltrans-transferase, EC 2.5.1.10
   Isopentenyldiphosphate + Geranyldiphosphate => PPi + H+ + Farnesyldiphosphate  (cytosol)
   Genes: 1590_._181_._peg_._1565 or 1590_._181_._peg_._1565

8. Undecaprenyl diphosphate synthase, EC 2.5.1.31
   8 Isopentenyldiphosphate + Farnesyldiphosphate <=> 8 PPi + 8 H+ + Bactoprenyl diphosphate  (cytosol)
   Genes: 1590_._181_._peg_._1171

9. (R)-Mevalonate:NAD+ oxidoreductase (CoA-acetylating), EC 1.1.1.88
   2 NAD + CoA + Mevalonic acid <=> 2 NADH + 2 H+ + HMG-CoA  (cytosol)
   Genes: 1590_._181_._peg_._79

Subsystem: Terpenoid backbone biosynthesis